Citric acid cycle in Salmonella enterica subsp salamae str 3588 07
Subsystem of AGORA2 Salmonella enterica subsp salamae str 3588 07, a genome-scale metabolic model of Salmonella enterica subsp salamae str 3588 07, version 2.01. It holds 23 reactions and 38 genes.

reaction | equation | compartment | EC | gene rule | PMID
ACONTa: aconitase (half-reaction A, Citrate hydro-lyase) | Citrate <-> cis-Aconitate + H2O | cytosol | 4.2.1.3 | (SASAL_RS06915 or SASAL_RS27980) or ((SASAL_RS22460 or WP_000099481.1) and (SASAL_RS22460 or SASAL_RS27980)) | -
ACONTb: aconitase (half-reaction B, Isocitrate hydro-lyase) | cis-Aconitate + H2O <-> Isocitrate | cytosol | 4.2.1.3 | (SASAL_RS06915 or SASAL_RS27980) or ((SASAL_RS27980 or SASAL_RS22460) and (WP_000099481.1 or SASAL_RS22460)) | -
ICDHxi: isocitrate dehydrogenase NAD irreversible | Isocitrate + NAD+ -> 2-Oxoglutarate + CO2 + NADH | cytosol | - | - | -
r0163c: 2-oxoglutarate dehydrogenase | 2-Oxoglutarate + H+ + Thiamine diphosphate -> 3-Carboxy-1-hydroxypropyl-ThPP + CO2 | cytosol | 1.2.4.2 | 1078775.3.679_12.peg or 1078775.3.680_11.peg | -
3CARLPDH: 3-Carboxy-1-hydroxypropyl-ThPP:lipoamide | 3-Carboxy-1-hydroxypropyl-ThPP + lipoamide <-> S-Succinyldihydrolipoamide + Thiamine diphosphate | cytosol | 1.2.4.2 | 1078775.3.679_12.peg or 1078775.3.680_11.peg | -
ICDHy: Isocitrate Dehydrogenase (NADP) | Isocitrate + NADP+ -> 2-Oxoglutarate + CO2 + NADPH | cytosol | 1.1.1.42 | 1078775.3.165_7.peg or 1078775.3.183_7.peg | -
ICL: Isocitrate lyase | Isocitrate -> glyoxylate + Succinate | cytosol | 4.1.3.1 | 1078775.3.1994_41.peg | -
SUCD1i: succinate dehydrogenase | FAD + Succinate -> FADH2 + Fumarate | cytosol | - | - | -
FRD2: fumarate reductase | Fumarate + Menaquinol 8 -> Menaquinone 8 + Succinate | cytosol | 1.3.99.1 | 1078775.3.1801_24.peg or 1078775.3.1802_26.peg or 1078775.3.681_23.peg | -
SUCDimq: succinate dehydrogenase (irreversible) (menaquinone8) | Menaquinone 8 + Succinate -> Fumarate + Menaquinol 8 | cytosol | - | 1078775.3.683_33.peg or 1078775.3.684_29.peg | -
FRD3: fumarate reductase | 2-Demethylmenaquinol 8 + Fumarate -> 2-Demethylmenaquinone 8 + Succinate | cytosol | 1.3.99.1 | 1078775.3.1801_24.peg or 1078775.3.1802_26.peg or 1078775.3.681_23.peg | -
SUCDi: succinate dehydrogenase (irreversible) | Ubiquinone-8 + Succinate -> Fumarate + Ubiquinol-8 | cytosol | 1.3.5.2 | 1078775.3.683_33.peg or 1078775.3.684_29.peg | -
FRD7: fumarate reductase | Fumarate + Ubiquinol-8 -> Ubiquinone-8 + Succinate | cytosol | 1.3.99.1 | - | -
SUCOAS: succinyl-CoA synthetase (ADP-forming) | ATP + CoA + Succinate <-> ADP + phosphate + Succinyl-CoA | cytosol | 6.2.1.5 | 1078775.3.677_20.peg or 1078775.3.678_21.peg | -
r0556ci: succinyl-CoA:enzyme N6-(dihydrolipoyl)lysine S-succinyltransferase, irreversible | dihydrolipoamide + Succinyl-CoA -> S-Succinyldihydrolipoamide + CoA | cytosol | - | 1078775.3.679_12.peg or 1078775.3.680_11.peg | -
FUM: Fumarase | Fumarate + H2O <-> L-malate | cytosol | 4.2.1.2 | 1078775.3.1817_36.peg or 1078775.3.1848_35.peg or 1078775.3.4804_36.peg or 1078775.3.4805_34.peg | -
MDH: Malate Dehydrogenase | L-malate + NAD+ <-> H+ + NADH + Oxaloacetate | cytosol | 1.1.1.299, 1.1.1.37 | 1078775.3.2780_38.peg or 1078775.3.3167_38.peg | -
OAACLi: ITP oxaloacetate carboxy lyase adding ITP phosphoenolpyruvate forming, irreversible | ITP(3-) + Oxaloacetate -> CO2 + IDP(3-) + Phosphoenolpyruvate | cytosol | - | SASAL_RS12160 or WP_042780478.1 | -
OAASr: Oxaloacetate synthase, reversible | Citrate + CoA + H+ <-> Acetyl-CoA + H2O + Oxaloacetate | cytosol | 2.3.3.1, 2.3.3.3, 4.1.3.7 | 1078775.3.685.peg | -
PPCK: phosphoenolpyruvate carboxykinase | ATP + Oxaloacetate -> ADP + CO2 + Phosphoenolpyruvate | cytosol | 4.1.1.49 | SASAL_RS13255 | -
ME1: malic enzyme (NAD) | L-malate + NAD+ -> CO2 + NADH + Pyruvate | cytosol | 1.1.1.38 | SASAL_RS23405 or WP_000450497.1 | -
CITL: Citrate Lyase | Citrate -> Acetate + Oxaloacetate | cytosol | 4.1.3.6 | SASAL_RS04290 or SASAL_RS04295 or SASAL_RS04285 | -
SUCD4: succinate dehyrdogenase | FADH2 + Ubiquinone-8 <-> FAD + Ubiquinol-8 | cytosol | 1.3.99.1 | ((SASAL_RS03720 or SASAL_RS09125) and (SASAL_RS03725 or SASAL_RS09120 or WP_000775561.1)) or SASAL_RS03735 or SASAL_RS03730 | -